5'-Deoxyadenosine salvage in an organism or community that the file does not name
Subsystem of Model Exported from COBRA Toolbox (emilpaulitz/PCM), a genome-scale metabolic model of an organism or community that the file does not name. It holds 3 reactions and 1 gene.

1. 5'-Deoxyadenosine phosphorylase (phosph_5dAdo_h)
   Orthophosphate + 2 H+, proton + 5'-Deoxyadenosine → Adenine + 5-Deoxyribose-1-phosphate  (chloroplast)
   Genes: At5g53850

2. D-5-Deoxyribose 1-phosphate isomerase (isom_dR1P_h)
   5-Deoxyribose-1-phosphate → 5-Deoxy-D-ribulose 1-phosphate  (chloroplast)
   Genes: At5g53850

3. 5-deoxy-D-ribulose 1-phosphate acetaldehyde-lyase (glycerone-phosphate-forming) (R12612), EC 4.1.2.62
   5-Deoxy-D-ribulose 1-phosphate ⇌ 2 H+, proton + glycerone phosphate + Acetaldehyde  (chloroplast)
   Genes: At5g53850